One subsystem of SGB_006 (petemeng/metagenomics-best-practices), a genome-scale metabolic model of an organism or community that the file does not name: 8 reactions and 14 genes.

1. cytochrome c oxidase Complex IV, EC 7.1.1.9
   8 H+ [cytosol] + O2 [cytosol] + 4 Cytochrome c2+ [cytosol] → 2 H2O [cytosol] + 4 Cytochrome c3+ [cytosol] + 4 H+ [extracellular space]
   Genes: SGB_006__k141_14625_3 and (SGB_006__k141_14625_5 or SGB_006__k141_18496_2 or SGB_006__k141_19924_6) and (SGB_006__k141_14625_6 or SGB_006__k141_19924_5 or SGB_006__k141_29065_1)

2. fumarate reductase, EC 1.3.5.1
   Fumarate + Menaquinol 8 → Succinate + Menaquinone 8  (cytosol)
   Genes: SGB_006__k141_1187_10 or SGB_006__k141_39659_10 or SGB_006__k141_39659_9 or SGB_006__k141_45674_4 or SGB_006__k141_49845_2 or SGB_006__k141_54626_13 or SGB_006__k141_8502_6

3. fumarate reductase complex (i.e. FRD, involved in anaerobic respiration, repressed in aerobic respiration), EC 1.3.5.1
   Succinate + Ubiquinone-8 → Fumarate + Ubiquinol-8  (cytosol)
   Genes: SGB_006__k141_1187_10 or SGB_006__k141_39659_10 or SGB_006__k141_39659_9 or SGB_006__k141_45674_4 or SGB_006__k141_49845_2 or SGB_006__k141_54626_13 or SGB_006__k141_8502_6

4. fumarate reductase, EC 1.3.5.1
   Fumarate + 2-Demethylmenaquinol 8 → Succinate + 2-Demethylmenaquinone 8  (cytosol)
   Genes: SGB_006__k141_1187_10 or SGB_006__k141_39659_10 or SGB_006__k141_39659_9 or SGB_006__k141_45674_4 or SGB_006__k141_49845_2 or SGB_006__k141_54626_13 or SGB_006__k141_8502_6

5. Succinic dehydrogenase, EC 1.3.5.1
   Succinate + Ubiquinone-6 → Fumarate + Ubiquinol-6  (cytosol)
   Genes: SGB_006__k141_1187_10 or SGB_006__k141_39659_10 or SGB_006__k141_39659_9 or SGB_006__k141_45674_4 or SGB_006__k141_49845_2 or SGB_006__k141_54626_13 or SGB_006__k141_8502_6

6. fumarate reductase, EC 1.3.5.1
   Fumarate + Menaquinol6 → Succinate + Menaquinone6  (cytosol)
   Genes: SGB_006__k141_1187_10 or SGB_006__k141_39659_10 or SGB_006__k141_39659_9 or SGB_006__k141_45674_4 or SGB_006__k141_49845_2 or SGB_006__k141_54626_13 or SGB_006__k141_8502_6

7. succinate dehydrogenase (menaquinol 7:0 proton), EC 1.3.5.1
   Fumarate [cytosol] + mql7 [extracellular space] ⇌ Succinate [cytosol] + Menaquinone 7 [extracellular space]
   Genes: SGB_006__k141_1187_10 or SGB_006__k141_39659_10 or SGB_006__k141_39659_9 or SGB_006__k141_45674_4 or SGB_006__k141_49845_2 or SGB_006__k141_54626_13 or SGB_006__k141_8502_6

8. succinate dehydrogenase (methylmenaquinol 7: 0proton), EC 1.3.5.1
   Fumarate [cytosol] + methymenaquinol 7 [extracellular space] → Succinate [cytosol] + methylmenaquinone 7 [extracellular space]
   Genes: SGB_006__k141_1187_10 or SGB_006__k141_39659_10 or SGB_006__k141_39659_9 or SGB_006__k141_45674_4 or SGB_006__k141_49845_2 or SGB_006__k141_54626_13 or SGB_006__k141_8502_6

Subsystem: succinate to chytochrome c oxidase via cytochrome c6